One subsystem of Model Exported from COBRA Toolbox (emilpaulitz/PCM), a genome-scale metabolic model of an organism or community that the file does not name: 4 reactions and 4 genes.

- Adenosine 5-triphosphate + Glucose + H+, proton => Adenosine 5-diphosphate + D-Glucose 6-phosphate in the chloroplast. ATP:D-glucose 6-phosphotransferase (EC 2.7.1.1, 2.7.1.2), encoded by LOC117906935.
- 2 H+, proton + Glucose 1-phosphate <=> D-Glucose 6-phosphate in the chloroplast. alpha-D-glucose 1,6-phosphomutase (EC 5.4.2.2), encoded by LOC117933642 or lcl_NC_048446.1_prot_XP_034711006.1_745.
- beta-D-glucose 6-phosphate <=> Glucose 1-phosphate in the chloroplast. Phosphoglucomutase (EC 5.4.2.2), encoded by LOC117933642 or lcl_NC_048431.1_prot_XP_034686946.1_780 or lcl_NC_048446.1_prot_XP_034711006.1_745. KEGG R08639.
- H2O, water + D-Glucono-1,5-lactone => D-Gluconic acid in the chloroplast. D-glucono-1,5-lactone lactonohydrolase (EC 3.1.1.17), no gene assigned. Evidence and GPR from Uniprot or BRENDA

Subsystem: MetaCyc:glucose and glucose-1-phosphate degradation